D-Glutamine and D-glutamate metabolism in Variovorax paradoxus (strain EPS)
Subsystem of Path2Models BMID000000141988, a genome-scale metabolic model of Variovorax paradoxus (strain EPS). It holds 7 reactions and 25 genes.
The model assigns no subsystems; reactions are grouped by the KEGG pathway of their KEGG reaction, so a group may be only a fragment of its pathway. Arrows are two-way because the pipeline did not curate directions.

- H2O + L-glutamine zwitterion ⇌ NH4(+) + L-glutamate in the intracellular. L-Glutamine amidohydrolase (EC 1.4.1.13, 1.4.7.1, 3.5.1.2, 3.5.1.38, 4.3.3.6, 6.3.5.4, 6.3.5.5), encoded by Varpa_0145 or Varpa_5398 or Varpa_0164 or Varpa_1796 or MetaCyc_GHGJ_342_MONOMER or MetaCyc_GHGJ_515_MONOMER or MetaCyc_GHGJ_712_MONOMER or MetaCyc_GHGJ_3317_MONOMER or MetaCyc_GHGJ_3337_MONOMER or MetaCyc_GHGJ_3338_MONOMER or MetaCyc_GHGJ_5413_MONOMER or MetaCyc_GHGJ_5518_MONOMER or MetaCyc_GHGJ_146_MONOMER or MetaCyc_GHGJ_1250_MONOMER or MetaCyc_GHGJ_2475_MONOMER or MetaCyc_GHGJ_5456_MONOMER.
- H2O + NAD(+) + L-glutamate ⇌ H(+) + NADH(2-) + NH4(+) + 2-oxoglutarate in the intracellular. L-glutamate:NAD+ oxidoreductase (deaminating) (EC 1.4.1.2, 1.4.1.3, 1.4.1.4), encoded by Varpa_5470 or Varpa_0326 or Varpa_1239.
- H2O + NADP(+) + L-glutamate ⇌ H(+) + NH4(+) + 2-oxoglutarate + NADPH in the intracellular. L-Glutamate:NADP+ oxidoreductase (deaminating) (EC 1.4.1.13, 1.4.1.2, 1.4.1.3, 1.4.1.4), encoded by Varpa_5470 or Varpa_0326 or Varpa_1239 or MetaCyc_GHGJ_2475_MONOMER.
- NH4(+) + D-glutamate ⇌ D-glutamine + H2O in the intracellular. D-Glutamine amidohydrolase (EC 3.5.1.2, 3.5.1.35, 3.5.1.38), encoded by Varpa_5398 or Varpa_0145.
- L-glutamate ⇌ D-glutamate in the intracellular. glutamate racemase (EC 5.1.1.3), encoded by Varpa_3415 or MetaCyc_GHGJ_3446_MONOMER.
- H(+) + ADP + phosphate + UDP-N-acetylmuramoyl-L-alanyl-D-glutamate(4-) ⇌ UDP-N-acetylmuramoyl-L-alaninate(3-) + ATP + D-glutamate in the intracellular. UDP-N-acetylmuramoyl-L-alanine:D-glutamate ligase(ADP-forming) (EC 6.3.2.9), encoded by Varpa_0977 or MetaCyc_GHGJ_989_MONOMER.
- H(+) + UDP-N-acetylmuramoyl-L-alaninate(3-) + ADP + phosphate ⇌ ATP + L-alanine zwitterion + UDP-N-acetyl-alpha-D-muramate in the intracellular. UDP-N-acetylmuramate:L-alanine ligase (ADP-forming) (EC 6.3.2.8), encoded by Varpa_0980 or MetaCyc_GHGJ_992_MONOMER.